Phyllobacterium_sp_MAG_01_testmultiplegenomes (TheMEMOLab/SalmonMicrobialGenomeAtlas_SMGA): Glutathione metabolism
Organism: an organism or community that the file does not name
7 reactions and 14 genes.

- L-3-Cyanoalanine + L-glutamate + H+ <-> gamma-Glutamyl-beta-cyanoalanine + H2O in the cytosol. (5-Glutamyl)-peptide:amino-acid 5-glutamyltransferase, encoded by Phyllobacterium_sp._MAG_01__testmultiplegenomes.RAST.CDS.891 or Phyllobacterium_sp._MAG_01__testmultiplegenomes.RAST.CDS.3212 or Phyllobacterium_sp._MAG_01__testmultiplegenomes.RAST.CDS.1683.
- L-3-Cyanoalanine + L-glutamate + 2 H+ -> gamma-Glutamyl-3-aminopropiononitrile + CO2 + H2O in the cytosol. (5-Glutamyl)-peptide:amino-acid 5-glutamyltransferase, encoded by Phyllobacterium_sp._MAG_01__testmultiplegenomes.RAST.CDS.891 or Phyllobacterium_sp._MAG_01__testmultiplegenomes.RAST.CDS.3212 or Phyllobacterium_sp._MAG_01__testmultiplegenomes.RAST.CDS.1683.
- L-cysteinylglycine + H2O -> L-cysteine + Glycine in the cytosol. Alanyl Aminopeptidase (Cys-Gly) (EC 3.4.11.1, 3.4.11.2, 3.4.11.23), encoded by (Phyllobacterium_sp._MAG_01__testmultiplegenomes.RAST.CDS.3955 or Phyllobacterium_sp._MAG_01__testmultiplegenomes.RAST.CDS.3487) or Phyllobacterium_sp._MAG_01__testmultiplegenomes.RAST.CDS.4070 or (Phyllobacterium_sp._MAG_01__testmultiplegenomes.RAST.CDS.2810 or Phyllobacterium_sp._MAG_01__testmultiplegenomes.RAST.CDS.3138) or (Phyllobacterium_sp._MAG_01__testmultiplegenomes.RAST.CDS.645 or Phyllobacterium_sp._MAG_01__testmultiplegenomes.RAST.CDS.3264 or Phyllobacterium_sp._MAG_01__testmultiplegenomes.RAST.CDS.60) or Phyllobacterium_sp._MAG_01__testmultiplegenomes.RAST.CDS.4070.
- ATP + L-cysteine + L-glutamate -> ADP + gamma-L-Glutamyl-L-cysteine + H+ + phosphate in the cytosol. Gamma-Glutamylcysteine Synthetase (EC 6.3.2.2), encoded by Phyllobacterium_sp._MAG_01__testmultiplegenomes.RAST.CDS.3184.
- ATP + gamma-L-Glutamyl-L-cysteine + Glycine -> ADP + Reduced glutathione + H+ + phosphate in the cytosol. Glutathione Synthetase (EC 6.3.2.3), encoded by Phyllobacterium_sp._MAG_01__testmultiplegenomes.RAST.CDS.1948.
- 2 Reduced glutathione + NADP+ <-> Oxidized glutathione + H+ + NADPH in the cytosol. glutathione disulfide reductase, encoded by Phyllobacterium_sp._MAG_01__testmultiplegenomes.RAST.CDS.1064.
- L-cysteinylglycine + L-glutamate -> Reduced glutathione + H2O in the cytosol. Gamma-glutamyltransferase, encoded by Phyllobacterium_sp._MAG_01__testmultiplegenomes.RAST.CDS.1683 or Phyllobacterium_sp._MAG_01__testmultiplegenomes.RAST.CDS.891 or Phyllobacterium_sp._MAG_01__testmultiplegenomes.RAST.CDS.3212.